BiGGr 562_28411: Methionine Metabolism
Organism: Escherichia coli (genome 562.28411)
14 reactions and 10 genes.
The model file names no subsystems; reactions are grouped by the subsystem or pathway that their identifiers have in BiGG, VMH, KEGG or MetaCyc, so a group may be only a fragment of its pathway.

- L-homoserine + succinyl-CoA(5-) => coenzyme A(4-) + O-succinyl-L-homoserinate(1-) in the cytosol. homoserine O-succinyltransferase (EC 2.3.1.46), encoded by EKDJFMME_04016.
- acetyl-CoA(4-) + L-methionine <=> N-acetyl-L-methionine(1-) + coenzyme A(4-) + hydron in the cytosol. L-amino acid N-acyltransferase, encoded by EKDJFMME_01451.
- L-cysteine zwitterion + O-succinyl-L-homoserinate(1-) => L-cystathionine + hydron + succinate(2-) in the cytosol. O-succinylhomoserine lyase (L-cysteine) (EC 2.5.1.48), encoded by EKDJFMME_03942.
- L-cystathionine + H2O => L-homocysteine zwitterion + ammonium + pyruvate in the cytosol. cystathionine b-lyase (EC 4.4.1.8), encoded by EKDJFMME_03009 or EKDJFMME_01625.
- (S)-S-adenosyl-L-methionine + L-homocysteine zwitterion => S-adenosyl-L-homocysteine zwitterion + hydron + L-methionine in the cytosol. homocysteine S-methyltransferase (EC 2.1.1, 2.1.1.10), encoded by EKDJFMME_00262.
- S-adenosyl-L-homocysteine zwitterion + H2O => adenine + S-(5-deoxy-D-ribos-5-yl)-L-homocysteine in the cytosol. S-adenosylhomocysteine nucleosidase (EC 3.2.2.9), encoded by EKDJFMME_00153.
- S-(5-deoxy-D-ribos-5-yl)-L-homocysteine => (S)-4,5-dihydroxypentane-2,3-dione + L-homocysteine zwitterion in the cytosol. S-ribosylhomocysteine cleavage enzyme (EC 4.4.1.21), encoded by EKDJFMME_02690.
- ATP(4-) + (S)-4,5-dihydroxypentane-2,3-dione => ADP(3-) + (2S)-2-hydroxy-3,4-diketopentyl phosphate(2-) + hydron in the cytosol. autoinducer-2 kinase, encoded by EKDJFMME_01513.
- (S)-4,5-dihydroxypentane-2,3-dione => (2R,4S)-2-methyl-2,4-dihydroxydihydrofuran-3-one in the cytosol. 4,5-dihydroxy-2,3-pentanedione cyclization (spontaneous), spontaneous (no gene).
- H2O + (2R,4S)-2-methyl-2,4-dihydroxydihydrofuran-3-one => (2R,4S)-2-methyltetrahydrofuran-2,3,3,4-tetrol in the cytosol. (2R,4S)-2-methyl-2,3,3,4-tetrahydroxytetrahydrofuran synthesis (spontaneous), spontaneous (no gene).
- L-homocysteine zwitterion + S-methyl-L-methionine => hydron + 2 L-methionine in the cytosol. Homocysteine Methyltransferase (EC 2.1.1.10), encoded by EKDJFMME_00262.
- ATP(4-) + H2O + L-methionine => (S)-S-adenosyl-L-methionine + phosphate + diphosphate(3-) in the cytosol. methionine adenosyltransferase (EC 2.5.1.6), encoded by EKDJFMME_02944.
- hydrogen peroxide + L-methionine => H2O + L-methionine (S)-S-oxide in the cytosol. methionine oxidation (spontaneous), spontaneous (no gene).
- hydrogen peroxide + L-methionine => H2O + L-methionine (R)-S-oxide in the cytosol. methionine oxidation 2 (spontaneous), spontaneous (no gene).